Terpenoid backbone biosynthesis in Campylobacter jejuni subsp jejuni RB922
Subsystem of AGORA2 Campylobacter jejuni subsp jejuni RB922, a genome-scale metabolic model of Campylobacter jejuni subsp jejuni RB922, version 2.01. It holds 15 reactions and 11 genes.

1. 1-deoxy-D-xylulose 5-phosphate synthase, EC 4.1.3.37
   Glyceraldehyde 3-phosphate + H+ + Pyruvate -> CO2 + 1-deoxy-D-xylulose 5-phosphate  (cytosol)
   Genes: CJMHH2_RS05720 or WP_002858717.1

2. 1-deoxy-D-xylulose reductoisomerase, reversible, EC 1.1.1.267
   1-deoxy-D-xylulose 5-phosphate + H+ + NADPH <-> 2-C-methyl-D-erythritol 4-phosphate + NADP+  (cytosol)
   Genes: CJMHH2_RS08805 or WP_002864243.1

3. 2-C-methyl-D-erythritol 4-phosphate cytidylyltransferase, EC 2.7.7.60
   2-C-methyl-D-erythritol 4-phosphate + CTP + H+ -> 4-(cytidine 5-diphospho)-2-C-methyl-D-erythritol + Diphosphate  (cytosol)
   Genes: CJMHH2_RS01865

4. 4-(cytidine 5-diphospho)-2-C-methyl-D-erythritol kinase, EC 2.7.1.148
   4-(cytidine 5-diphospho)-2-C-methyl-D-erythritol + ATP -> 2-phospho-4-(cytidine 5-diphospho)-2-C-methyl-D-erythritol + ADP + H+  (cytosol)
   Genes: CJMHH2_RS01110

5. 2-C-methyl-D-erythritol 2,4-cyclodiphosphate synthase, EC 4.6.1.12
   2-phospho-4-(cytidine 5-diphospho)-2-C-methyl-D-erythritol -> 2-C-methyl-D-erythritol 2,4-cyclodiphosphate + CMP  (cytosol)
   Genes: CJMHH2_RS01865

6. 2C-methyl-D-erythritol 2,4 cyclodiphosphate dehydratase, EC 1.17.7.1
   2-C-methyl-D-erythritol 2,4-cyclodiphosphate + NADH -> 1-hydroxy-2-methyl-2-(E)-butenyl 4-diphosphate + H2O + NAD+  (cytosol)
   Genes: CJMHH2_RS04895

7. 1-hydroxy-2-methyl-2-(E)-butenyl 4-diphosphate reductase (dmpp), EC 1.17.1.2
   1-hydroxy-2-methyl-2-(E)-butenyl 4-diphosphate + H+ + NADH -> Dimethylallyl diphosphate + H2O + NAD+  (cytosol)
   Genes: CJMHH2_RS06295 or WP_002852585.1

8. 4-hydroxy-3-methylbut-2-enyl diphosphate reductase (NADP), reversible, EC 1.17.1.2
   1-hydroxy-2-methyl-2-(E)-butenyl 4-diphosphate + H+ + NADPH <-> Dimethylallyl diphosphate + H2O + NADP+  (cytosol)
   Genes: CJMHH2_RS06295 or WP_002852585.1

9. dimethylallyl-diphosphate:leachianone-G 2-dimethylallyltransferase
   Dimethylallyl diphosphate + Leachianone G <-> Diphosphate + Sophoraflavanone G  (cytosol)
   Genes: CJMHH2_RS09135

10. 1-hydroxy-2-methyl-2-(E)-butenyl 4-diphosphate reductase (ipdp), EC 1.17.1.2
   1-hydroxy-2-methyl-2-(E)-butenyl 4-diphosphate + H+ + NADH -> H2O + Isopentenyl diphosphate + NAD+  (cytosol)
   Genes: WP_002852585.1 or CJMHH2_RS06295

11. all-trans-Heptaprenyltransferase, EC 2.5.1.90
   all-trans-Heptaprenyl diphosphate + Isopentenyl diphosphate -> all-trans-Octaprenyl diphosphate + Diphosphate  (cytosol)

12. trans-hexaprenyltranstransferase, EC 2.5.1.30
   all-trans-Hexaprenyl diphosphate + Isopentenyl diphosphate -> all-trans-Heptaprenyl diphosphate + Diphosphate  (cytosol)

13. Hexaprenyl-pyrophosphate-synthase, EC 2.5.1.83
   Farnesyl diphosphate + 3 Isopentenyl diphosphate -> all-trans-Hexaprenyl diphosphate + 3 Diphosphate  (cytosol)

14. isopentenyl-diphosphateNAD(P)+ oxidoreductase, EC 1.17.1.2
   1-hydroxy-2-methyl-2-(E)-butenyl 4-diphosphate + H+ + NADPH -> H2O + Isopentenyl diphosphate + NADP+  (cytosol)
   Genes: WP_002852585.1 or CJMHH2_RS06295

15. S-prenyl-L-cysteine:oxygen oxidoreductase
   H2O + O2 + Prenyl-L-cysteine -> L-cysteine + Hydrogen peroxide + Prenal  (cytosol)
   Genes: WP_019108737.1

Genes: CJMHH2_RS01110, CJMHH2_RS06295, WP_002852585.1, CJMHH2_RS08805, WP_002864243.1, CJMHH2_RS05720, WP_002858717.1, CJMHH2_RS09135, CJMHH2_RS04895, CJMHH2_RS01865, WP_019108737.1